EMBL GEMs Solobacterium moorei DSM 22971: Amino acids and related molecules
Organism: Solobacterium moorei DSM 22971
4 reactions and 2 genes.
The model file names no subsystems; reactions are grouped by the subsystem or pathway that their identifiers have in BiGG, VMH, KEGG or MetaCyc, so a group may be only a fragment of its pathway.

- Reduced thioredoxin + L Methionine S oxide => H2O + L-Methionine + Oxidized thioredoxin in the cytosol. L methionine S oxide reductase  trdrd (EC 1.8.4.13, 1.8.4.14), no gene assigned.
- Hydrogen peroxide + L-Methionine => H2O + L methionine R oxide in the cytosol. L methionine R oxide  H2O2, encoded by WP_081659492.1.
- Reduced thioredoxin + L methionine R oxide => H2O + L-Methionine + Oxidized thioredoxin in the cytosol. L methionine R oxide reductase  trdrd, encoded by WP_081659492.1.
- L-Cysteine + H2O => H+ + Hydrogen sulfide + Ammonium + Pyruvate in the cytosol. Tryptophanase  L cysteine (EC 4.4.1.1, 4.4.1.28, 4.4.1.8), encoded by RGT18_RS09105.